ZS_bin_17_pep (JianfengLiu1/Biohydrogen_GEMs_iMeta): Nucleotide Salvage Pathway
Organism: an organism or community that the file does not name
88 reactions and 30 genes.
The model file names no subsystems; reactions are grouped by the subsystem or pathway that their identifiers have in BiGG, VMH, KEGG or MetaCyc, so a group may be only a fragment of its pathway.

reaction | equation | compartment | EC | gene rule | PMID
2',3'-cyclic-nucleotide phosphodiesterase (UMP) (periplasm) | 2',3'-Cyclic UMP + H2O → 3 UMP + H+ | periplasm | 3.1.4.16 | ZS_bin_17_GM000931 | -
3'-nucleotidase (UMP) (periplasm) | 3 UMP + H2O → Phosphate + Uridine | periplasm | 3.1.3.6 | ZS_bin_17_GM000931 | -
2',3'-cyclic-nucleotide phosphodiesterase (AMP) (periplasm) | 2',3'-Cyclic AMP + H2O → 3 AMP + H+ | periplasm | 3.1.4.16 | ZS_bin_17_GM000931 | -
3'-nucleotidase (AMP) (periplasm) | 3 AMP + H2O → Adenosine + Phosphate | periplasm | 3.1.3.6 | ZS_bin_17_GM000931 | -
Adenylate kinase | AMP + ATP ⇌ 2 ADP | cytosol | 2.7.4.3 | ZS_bin_17_GM001289 | -
Adentylate kinase (GTP) | AMP + GTP ⇌ ADP + GDP | cytosol | 2.7.4.10, 2.7.4.4 | ZS_bin_17_GM001289 or ZS_bin_17_GM001435 | -
AMP nucleosidase | AMP + H2O → Adenine + Alpha-D-Ribose 5-phosphate | cytosol | 3.2.2.4 | ZS_bin_17_GM000700 | -
Purine-nucleoside phosphorylase (Adenosine) | Adenosine + Phosphate ⇌ Adenine + Alpha-D-Ribose 1-phosphate | cytosol | 2.4.2.1 | ZS_bin_17_GM000386 | -
Purine-nucleoside phosphorylase (Deoxyadenosine) | Deoxyadenosine + Phosphate ⇌ 2-Deoxy-D-ribose 1-phosphate + Adenine | cytosol | 2.4.2.1 | ZS_bin_17_GM000386 | -
Deoxyuridine phosphorylase | Deoxyuridine + Phosphate ⇌ 2-Deoxy-D-ribose 1-phosphate + Uracil | cytosol | 2.4.2.1, 2.4.2.2, 2.4.2.3, 2.4.2.4 | ZS_bin_17_GM000386 | -
Purine-nucleoside phosphorylase (Deoxyguanosine) | Deoxyguanosine + Phosphate ⇌ 2-Deoxy-D-ribose 1-phosphate + Guanine | cytosol | 2.4.2.1, 2.4.2.4 | ZS_bin_17_GM000386 | -
Purine-nucleoside phosphorylase (Deoxyinosine) | Deoxyinosine + Phosphate ⇌ 2-Deoxy-D-ribose 1-phosphate + Hypoxanthine | cytosol | 2.4.2.1, 2.4.2.4 | ZS_bin_17_GM000386 | -
Hypoxanthine phosphoribosyltransferase (Hypoxanthine) | Hypoxanthine + 5-Phospho-alpha-D-ribose 1-diphosphate → IMP + Diphosphate | cytosol | 2.4.2.8 | ZS_bin_17_GM001290 | -
5'-nucleotidase (IMP) | H2O + IMP → Inosine + Phosphate | cytosol | 3.1.3.5, 3.1.3.99 | ZS_bin_17_GM001110 | -
Purine-nucleoside phosphorylase (Inosine) | Inosine + Phosphate ⇌ Hypoxanthine + Alpha-D-Ribose 1-phosphate | cytosol | 2.4.2.1, 2.4.2.15 | ZS_bin_17_GM000386 | -
Purine-nucleoside phosphorylase (Guanosine) | Guanosine + Phosphate ⇌ Guanine + Alpha-D-Ribose 1-phosphate | cytosol | 2.4.2.1, 2.4.2.15 | ZS_bin_17_GM000386 | -
Guanine deaminase | Guanine + H2O + H+ → Ammonium + Xanthine | cytosol | 3.5.4.3 | ZS_bin_17_GM001608 | -
Purine-nucleoside phosphorylase (Xanthosine) | Phosphate + Xanthosine ⇌ Alpha-D-Ribose 1-phosphate + Xanthine | cytosol | 2.4.2.-, 2.4.2.1 | ZS_bin_17_GM000386 | -
Xanthine phosphoribosyltransferase | 5-Phospho-alpha-D-ribose 1-diphosphate + Xanthine → Diphosphate + Xanthosine 5'-phosphate | cytosol | 2.4.2.22, 2.4.2.8 | - | -
5'-nucleotidase (XMP) | H2O + Xanthosine 5'-phosphate → Phosphate + Xanthosine | cytosol | 3.1.3.5 | ZS_bin_17_GM000931 or ZS_bin_17_GM001110 | -
Guanine phosphoribosyltransferase | Guanine + 5-Phospho-alpha-D-ribose 1-diphosphate → GMP + Diphosphate | cytosol | 2.4.2.22, 2.4.2.7, 2.4.2.8 | ZS_bin_17_GM001290 | -
Guanylate kinase (GMP:ATP) | ATP + GMP ⇌ ADP + GDP | cytosol | 2.7.4.8 | ZS_bin_17_GM001435 | -
5'-nucleotidase (GMP) | GMP + H2O → Guanosine + Phosphate | cytosol | 3.1.3.5 | ZS_bin_17_GM000931 or ZS_bin_17_GM001110 | -
Ap4A synthetase | 2 ATP + H+ → P1,P4-Bis(5'-adenosyl) tetraphosphate + Diphosphate | cytosol | 2.7.7 | ZS_bin_17_GM000247 | -
Ap4A hydrolase | P1,P4-Bis(5'-adenosyl) tetraphosphate + H2O → 2 ADP + 2 H+ | cytosol | 3.6.1.41 | - | -
ATP amine hydrolysis (spontaneous) | ATP + H2O + H+ → ITP + Ammonium | cytosol | 3.5.4.17, 3.5.4.18 | none (spontaneous) | -
Adentylate kinase (ITP) | AMP + ITP ⇌ ADP + IDP | cytosol | - | ZS_bin_17_GM001289 | -
Nucleoside-triphosphatase (ITP) | H2O + ITP → H+ + IDP + Phosphate | cytosol | 3.6.1.5 | ZS_bin_17_GM001602 | -
Nucleoside triphosphate pyrophosphorylase (itp) | H2O + ITP → H+ + IMP + Diphosphate | cytosol | 3.6.1.-, 3.6.1.8, 3.6.1.9 | ZS_bin_17_GM001082 | -
Cytosine deaminase | Cytosine + H2O + H+ → Ammonium + Uracil | cytosol | 3.5.4.1 | ZS_bin_17_GM000805 | -
GTP amine hydrolysis (spontaneous) | GTP + H2O + H+ → Ammonium + XTP | cytosol | - | none (spontaneous) | -
Nucleoside-diphosphate kinase (ATP:GDP) | ATP + GDP ⇌ ADP + GTP | cytosol | 2.7.4.6 | ZS_bin_17_GM001289 | -
Nucleoside-diphosphate kinase (ATP:UDP) | ATP + UDP ⇌ ADP + UTP | cytosol | 2.7.4.6 | ZS_bin_17_GM001289 | -
Nucleoside triphosphate pyrophosphorylase (utp) | H2O + UTP → H+ + Diphosphate + UMP | cytosol | 3.6.1.8, 3.6.1.9 | ZS_bin_17_GM001082 or ZS_bin_17_GM001109 | -
5'-nucleotidase (UMP) | H2O + UMP → Phosphate + Uridine | cytosol | 3.1.3.5 | ZS_bin_17_GM000931 or ZS_bin_17_GM001110 | -
Uridine kinase  ATPUridine | ATP + Uridine → ADP + H+ + UMP | cytosol | 2.7.1.213, 2.7.1.48 | ZS_bin_17_GM001350 or ZS_bin_17_GM001378 | -
UMP kinase | ATP + UMP ⇌ ADP + UDP | cytosol | 2.7.4.14, 2.7.4.22, 2.7.4.4 | ZS_bin_17_GM001486 | -
Uridine kinase (GTP:Uridine) | GTP + Uridine → GDP + H+ + UMP | cytosol | 2.7.1.48 | ZS_bin_17_GM001350 or ZS_bin_17_GM001378 | -
Ribonucleoside triphosphate reductase  UTP | Reduced thioredoxin + UTP → DUTP + H2O + Oxidized thioredoxin | cytosol | 1.17.4.2 | ZS_bin_17_GM001304 | -
DUTP diphosphatase | DUTP + H2O → DUMP + H+ + Diphosphate | cytosol | 3.6.1.-, 3.6.1.23, 3.6.1.9 | ZS_bin_17_GM001082 or ZS_bin_17_GM001491 | -
5'-nucleotidase (dUMP) | DUMP + H2O → Deoxyuridine + Phosphate | cytosol | 3.1.3.5, 3.1.3.89 | ZS_bin_17_GM000931 or ZS_bin_17_GM001110 | -
Deoxyuridine kinase (ATP:Deoxyuridine) | ATP + Deoxyuridine → ADP + DUMP + H+ | cytosol | 2.7.1.145, 2.7.1.21 | ZS_bin_17_GM000878 | -
Thymidylate synthase | DUMP + 5,10-Methylenetetrahydrofolate → 7,8-Dihydrofolate + DTMP | cytosol | 2.1.1.45 | ZS_bin_17_GM001136 | -
DTMP kinase | ATP + DTMP ⇌ ADP + DTDP | cytosol | 2.7.4.12, 2.7.4.13, 2.7.4.9 | - | -
Nucleoside-diphosphate kinase (ATP:dTDP) | ATP + DTDP ⇌ ADP + DTTP | cytosol | 2.7.4.6 | ZS_bin_17_GM001289 | -
Nucleoside triphosphate pyrophosphorylase (dttp) | DTTP + H2O → DTMP + H+ + Diphosphate | cytosol | 3.6.1.19, 3.6.1.9 | ZS_bin_17_GM001082 or ZS_bin_17_GM001109 | -
5'-nucleotidase (dTMP) | DTMP + H2O → Phosphate + Thymidine | cytosol | 3.1.3.35, 3.1.3.5, 3.1.3.89 | ZS_bin_17_GM000931 or ZS_bin_17_GM001110 | -
Thymidine kinase (ATP:thymidine) | ATP + Thymidine → ADP + DTMP + H+ | cytosol | 2.7.1.145, 2.7.1.21 | ZS_bin_17_GM000878 | -
Uridylate kinase (dUMP) | ATP + DUMP ⇌ ADP + DUDP | cytosol | 2.7.4.13, 2.7.4.4, 2.7.4.9 | ZS_bin_17_GM001486 | -
Nucleoside-diphosphate kinase (ATP:dUDP) | ATP + DUDP ⇌ ADP + DUTP | cytosol | 2.7.4.6 | ZS_bin_17_GM001289 | -
Nicotinate-nucleotide adenylyltransferase | ATP + H+ + Nicotinate D-ribonucleotide ⇌ Deamino-NAD+ + Diphosphate | cytosol | 2.7.7.1, 2.7.7.18 | - | -
5'-nucleotidase (CMP) | CMP + H2O → Cytidine + Phosphate | cytosol | 3.1.3.5, 3.1.3.91 | ZS_bin_17_GM000931 or ZS_bin_17_GM001110 | -
ATP:cytidine 5'-phosphotransferase | ATP + Cytidine → ADP + CMP + H+ | cytosol | 2.7.1.213, 2.7.1.48 | ZS_bin_17_GM001350 or ZS_bin_17_GM001378 | -
Cytidine kinase (GTP) | Cytidine + GTP → CMP + GDP + H+ | cytosol | 2.7.1.213, 2.7.1.48 | ZS_bin_17_GM001350 or ZS_bin_17_GM001378 | -
5'-nucleotidase (AMP) | AMP + H2O → Adenosine + Phosphate | cytosol | 3.1.3.5 | ZS_bin_17_GM000931 or ZS_bin_17_GM001110 | -
Adenosine deaminase | Adenosine + H2O + H+ → Inosine + Ammonium | cytosol | 3.5.4.4 | ZS_bin_17_GM000805 | -
Adenosine kinase | Adenosine + ATP → ADP + AMP + H+ | cytosol | 2.7.1.20, 2.7.1.74 | ZS_bin_17_GM000460 or ZS_bin_17_GM001289 | -
Nucleoside-triphosphatase (GTP) | GTP + H2O → GDP + H+ + Phosphate | cytosol | 3.6.1.15, 3.6.1.5, 3.6.5.1, 3.6.5.2, 3.6.5.3, 3.6.5.4, 3.6.5.5, 3.6.5.6 | ZS_bin_17_GM000078 or ZS_bin_17_GM000207 or ZS_bin_17_GM001559 or ZS_bin_17_GM001602 or (ZS_bin_17_GM000078 and ZS_bin_17_GM000419 and ZS_bin_17_GM001091) | -
Nucleoside triphosphate pyrophosphorylase (gtp) | GTP + H2O → GMP + H+ + Diphosphate | cytosol | 3.6.1.-, 3.6.1.8, 3.6.1.9 | ZS_bin_17_GM001082 | -
Nucleoside triphosphate pyrophosphorylase (atp) | ATP + H2O → AMP + H+ + Diphosphate | cytosol | 3.6.1.8, 3.6.1.9 | ZS_bin_17_GM001082 | -
Ribonucleoside-diphosphate reductase (ADP) | ADP + Reduced thioredoxin → DADP + H2O + Oxidized thioredoxin | cytosol | 1.17.4.1 | ZS_bin_17_GM001061 | -
Deoxyadenylate kinase | ATP + DAMP ⇌ ADP + DADP | cytosol | 2.7.4.11, 2.7.4.13, 2.7.4.3 | ZS_bin_17_GM001289 | -
Nucleoside-diphosphate kinase (ATP:dADP) | ATP + DADP ⇌ ADP + DATP | cytosol | 2.7.4.6 | ZS_bin_17_GM001289 | -
DATP amine hydrolysis (spontaneous) | DATP + H2O + H+ → DITP(4-) + Ammonium | cytosol | - | none (spontaneous) | -
Nucleoside-triphosphatase (dITP) | DITP(4-) + H2O → DIDP; 2'-deoxyinosine-5'-diphosphate(3-) + H+ + Phosphate | cytosol | - | ZS_bin_17_GM001078 | -
Nucleoside triphosphate pyrophosphorylase (ditp) | DITP(4-) + H2O → DIMP C10H12N4O7P + H+ + Diphosphate | cytosol | 3.6.1.-, 3.6.1.66 | ZS_bin_17_GM001082 | -
5'-nucleotidase (dIMP) | DIMP C10H12N4O7P + H2O → Deoxyinosine + Phosphate | cytosol | - | ZS_bin_17_GM001110 | -
Nucleoside triphosphate pyrophosphorylase (datp) | DATP + H2O → DAMP + H+ + Diphosphate | cytosol | 3.6.1.19, 3.6.1.9 | ZS_bin_17_GM001082 | -
5'-nucleotidase (dAMP) | DAMP + H2O → Deoxyadenosine + Phosphate | cytosol | 3.1.3.5, 3.1.3.89 | ZS_bin_17_GM000529 or ZS_bin_17_GM000931 or ZS_bin_17_GM001110 | -
Deoxyadenosine deaminase | Deoxyadenosine + H2O + H+ → Deoxyinosine + Ammonium | cytosol | 3.5.4.4 | ZS_bin_17_GM000805 | -
Ribonucleoside-diphosphate reductase (GDP) | GDP + Reduced thioredoxin → DGDP + H2O + Oxidized thioredoxin | cytosol | 1.17.4.1 | ZS_bin_17_GM001061 | -
Deoxyguanylate kinase (dGMP:ATP) | ATP + DGMP ⇌ ADP + DGDP | cytosol | 2.7.4.12, 2.7.4.13, 2.7.4.8 | ZS_bin_17_GM001435 | -
Nucleoside-diphosphate kinase (ATP:dGDP) | ATP + DGDP ⇌ ADP + DGTP | cytosol | 2.7.4.6 | ZS_bin_17_GM001289 | -
Nucleoside triphosphate pyrophosphorylase (dgtp) | DGTP + H2O → DGMP + H+ + Diphosphate | cytosol | 3.6.1.-, 3.6.1.19, 3.6.1.9 | ZS_bin_17_GM001082 | -
5'-nucleotidase (dGMP) | DGMP + H2O → Deoxyguanosine + Phosphate | cytosol | 3.1.3.5, 3.1.3.89 | ZS_bin_17_GM000931 or ZS_bin_17_GM001110 | -
Ribonucleoside-diphosphate reductase (UDP) | Reduced thioredoxin + UDP → DUDP + H2O + Oxidized thioredoxin | cytosol | 1.17.4.1 | ZS_bin_17_GM001061 | -
Ribonucleoside triphosphate reductase  ATP | ATP + Reduced thioredoxin → DATP + H2O + Oxidized thioredoxin | cytosol | 1.17.4.2 | ZS_bin_17_GM001304 | -
Ribonucleoside triphosphate reductase  GTP | GTP + Reduced thioredoxin → DGTP + H2O + Oxidized thioredoxin | cytosol | 1.17.4.2 | ZS_bin_17_GM001304 | -
DCTP deaminase | DCTP + H2O + H+ → DUTP + Ammonium | cytosol | 3.5.4.13 | ZS_bin_17_GM000780 | -
Deoxycytidine deaminase | Deoxycytidine + H2O + H+ → Deoxyuridine + Ammonium | cytosol | 3.5.4.5 | ZS_bin_17_GM000780 | -
Nucleoside-diphosphate kinase (ATP:CDP) | ATP + CDP ⇌ ADP + CTP | cytosol | 2.7.4.6 | ZS_bin_17_GM001289 | -
Nucleoside-triphosphatase (CTP) | CTP + H2O → CDP + H+ + Phosphate | cytosol | 3.6.1.15, 3.6.1.5 | ZS_bin_17_GM001078 or ZS_bin_17_GM001602 | -
Ribonucleoside-diphosphate reductase (CDP) | CDP + Reduced thioredoxin → DCDP + H2O + Oxidized thioredoxin | cytosol | 1.17.4.1 | ZS_bin_17_GM001061 | -
Nucleoside-diphosphate kinase (ATP:dCDP) | ATP + DCDP ⇌ ADP + DCTP | cytosol | 2.7.4.6 | ZS_bin_17_GM001289 | -
Nucleoside triphosphate pyrophosphorylase (dctp) | DCTP + H2O → DCMP + H+ + Diphosphate | cytosol | 3.6.1.12, 3.6.1.65, 3.6.1.9 | ZS_bin_17_GM001082 | -
5'-nucleotidase (dCMP) | DCMP + H2O → Deoxycytidine + Phosphate | cytosol | 3.1.3.5, 3.1.3.89 | ZS_bin_17_GM000931 or ZS_bin_17_GM001110 | -
Nucleoside triphosphate pyrophosphorylase (ctp) | CTP + H2O → CMP + H+ + Diphosphate | cytosol | 3.6.1.65, 3.6.1.8, 3.6.1.9 | ZS_bin_17_GM001082 | -
Ribonucleoside triphosphate reductase  CTP | CTP + Reduced thioredoxin → DCTP + H2O + Oxidized thioredoxin | cytosol | 1.17.4.2 | ZS_bin_17_GM001304 | -